AGORA2 Klebsiella pneumoniae VAKPC270: Nitrogen metabolism
Organism: Klebsiella pneumoniae VAKPC270
5 reactions and 4 genes.
Reactions are grouped by the subsystem they have in other AGORA2 strains.

1. NADH:hydroxylamine oxidoreductase
   Water + Nicotinamide adenine dinucleotide + Ammonium <-> 2 proton + Hydroxylamine + Nicotinamide adenine dinucleotide - reduced  (cytoplasm)
   Genes: WP_002896412.1 or HK42_RS12920

2. nitric oxide dioxygenase, EC 1.14.12.17
   Nicotinamide adenine dinucleotide - reduced + 2 Nitric oxide + 2 O2 -> proton + Nicotinamide adenine dinucleotide + 2 Nitrate  (cytoplasm)
   Genes: 1284829.3.5258_88.peg
   MetaNetX MNXR3849

3. nitrate reductase NADH, EC 1.7.1.1
   proton + Nicotinamide adenine dinucleotide - reduced + Nitrate -> Water + Nicotinamide adenine dinucleotide + Nitrite  (cytoplasm)
   Genes: 1284829.3.971_37.peg

4. nitrate reductase NADPH, EC 1.7.1.3
   proton + Nicotinamide adenine dinucleotide phosphate - reduced + Nitrate -> Water + Nicotinamide adenine dinucleotide phosphate + Nitrite  (cytoplasm)
   Genes: 1284829.3.971_37.peg
   MetaNetX MNXR6576

5. nitric oxide dioxygenase, EC 1.14.12.17
   Nicotinamide adenine dinucleotide phosphate - reduced + 2 Nitric oxide + 2 O2 -> proton + Nicotinamide adenine dinucleotide phosphate + 2 Nitrate  (cytoplasm)
   Genes: 1284829.3.5258_88.peg
   MetaNetX MNXR3850

Genes: WP_002896412.1, HK42_RS12920, 1284829.3.5258_88.peg, 1284829.3.971_37.peg